Pathway: Degradation of aromatic compounds - Shigella dysenteriae 1617 (serotype 1)
KEGG pathway sdz01220
Organism: Shigella dysenteriae 1617 (serotype 1) (Prokaryotes > Bacteria > Enterobacteria > Shigella)
Genes are placed on KEGG's reference pathway by orthology. The organism may not use every step.
Class: Pathway map

Reactions
Acetaldehyde => Acetyl-CoA. Acetaldehyde + CoA + NAD+ <=> Acetyl-CoA + NADH + H+ (R00228, EC 1.2.1.10). Catalysed by acetaldehyde dehydrogenase / alcohol dehydrogenase: Asd1617_01702.
Phenol => 4-Hydroxybenzoate. 4-Hydroxybenzoate <=> Phenol + CO2 (R01238, EC 4.1.1.61). Catalysed by vanillate/4-hydroxybenzoate decarboxylase subunit C: Asd1617_03942; flavin prenyltransferase: Asd1617_03382, Asd1617_03944; vanillate/4-hydroxybenzoate decarboxylase subunit D: Asd1617_03941.
1-Hydroxymethylnaphthalene => 1-Naphthaldehyde. 1-Hydroxymethylnaphthalene + NAD+ <=> 1-Naphthaldehyde + NADH + H+ (R06917, EC 1.1.1.1). Catalysed by acetaldehyde dehydrogenase / alcohol dehydrogenase: Asd1617_01702; alcohol dehydrogenase, propanol-preferring: Asd1617_02157.
(2-Naphthyl)methanol => 2-Naphthaldehyde. (2-Naphthyl)methanol + NAD+ <=> 2-Naphthaldehyde + NADH + H+ (R06927, EC 1.1.1.1). Catalysed by acetaldehyde dehydrogenase / alcohol dehydrogenase: Asd1617_01702; alcohol dehydrogenase, propanol-preferring: Asd1617_02157.
